Chlorocyclohexane and chlorobenzene degradation in Parabacteroides merdae CL03T12C32
Subsystem of 999420.3 (emmamglass/ProbioticsAndWomensHealth), a genome-scale metabolic model of Parabacteroides merdae CL03T12C32. It holds 6 reactions and 5 genes.
The model file names no subsystems; reactions are grouped by the subsystem or pathway that their identifiers have in BiGG, VMH, KEGG or MetaCyc, so a group may be only a fragment of its pathway.
Identifiers like ruk:A4V00_10290 are KEGG genes, often of other species, which seem to stand in for this genome's matching genes.

reaction | equation | compartment | EC | gene rule | PMID
4-carboxymethylenebut-2-en-4-olide lactonohydrolase | trans-4-Carboxymethylenebut-2-en-4-olide + H2O ⇌ Maleylacetate + H+ | cytosol | 3.1.1.45 | ruk:A4V00_10290 or acii:C4901_00120 or thc:TCCBUS3UF1_17280 or lgl:AO203_08880 | -
4-Carboxymethylenebut-2-en-4-olide lactonohydrolase | 4-Carboxymethylenebut-2-en-4-olide + H2O ⇌ H+ + Maleylacetate | cytosol | 3.1.1.45 | ruk:A4V00_10290 or acii:C4901_00120 or thc:TCCBUS3UF1_17280 or lgl:AO203_08880 | -
4-carboxymethylenebut-2-en-4-olide lactonohydrolase | 2,5-Dichloro-carboxymethylenebut-2-en-4-olide + H2O → 2,5-Dichloro-4-oxohex-2-enedioate + H+ | cytosol | 3.1.1.45 | ruk:A4V00_10290 or acii:C4901_00120 or thc:TCCBUS3UF1_17280 or lgl:AO203_08880 | -
2,3,5-trichlorodienelactone lactonohydrolase | 2,3,5-Trichlorodienelactone + H2O → 2,3,5-Trichloromaleylacetate + H+ | cytosol | 3.1.1.45 | ruk:A4V00_10290 or acii:C4901_00120 or thc:TCCBUS3UF1_17280 or lgl:AO203_08880 | -
Protoanemonin lactonohydrolase | Protoanemonin + H2O ⇌ cis-Acetylacrylate + H+ | cytosol | 3.1.1.45 | ruk:A4V00_10290 or acii:C4901_00120 or thc:TCCBUS3UF1_17280 or lgl:AO203_08880 | -
Chloroacetic acid halidohydrolase | Chloroacetic acid + H2O ⇌ H+ + Cl- + Glycolate | cytosol | 3.8.1.2, 3.8.1.3 | dys:G7050_01110 | -